Lysine biosynthesis in Dialister sp. CAG:486 (metagenomic species pangenome msp_0426)
Subsystem of Gut microbiome atlas model msp_0426, a genome-scale metabolic model of Dialister sp. CAG:486 (metagenomic species pangenome msp_0426). It holds 15 reactions.
The model file names no subsystems; reactions are grouped by the subsystem or pathway that their identifiers have in BiGG, VMH, KEGG or MetaCyc, so a group may be only a fragment of its pathway.

- 2-Oxoglutarate + L-2-Aminoadipate <=> L-Glutamate + 2-Oxoadipate in the cytosol. L-2-Aminoadipate:2-oxoglutarate aminotransferase (EC 2.6.1.39), no gene assigned.
- 2-Oxoglutarate + N-acetyl-LL-2,6-diaminopimelate <=> L-Glutamate + L-2-Acetamido-6-oxopimelate in the cytosol. Acetyl-L,L-diaminopimelate aminotransferase (EC 2.6.1.-), no gene assigned.
- 2-Oxoglutarate + N-Succinyl-L-2,6-diaminopimelate <=> L-Glutamate + N-Succinyl-L-2-amino-6-oxopimelate in the cytosol. N-Succinyl-L-2,6-diaminoheptanedioate:2-ocoglytarate (EC 2.6.1.17), no gene assigned.
- H2O + Acetyl-CoA + tetrahydrodipicolinate <=> CoA + L-2-Acetamido-6-oxopimelate in the cytosol. Acetyl-CoA:L-2,3,4,5-tetrahydrodipicolinate N2-acetyltransferase (EC 2.3.1.89), no gene assigned.
- H2O + N-acetyl-LL-2,6-diaminopimelate => Acetate + LL-2,6-Diaminopimelate in the cytosol. N6-Acetyl-LL-2,6-diaminoheptanedioate amidohydrolase (EC 3.5.1.47), no gene assigned.
- H2O + N-Succinyl-L-2,6-diaminopimelate <=> Succinate + LL-2,6-Diaminopimelate in the cytosol. N-Succinyl-LL-2,6-diaminoheptanedioate amidohydrolase (EC 3.5.1.18), no gene assigned.
- LL-2,6-Diaminopimelate <=> meso-2,6-Diaminopimelate in the cytosol. LL-2,6-Diaminoheptanedioate 2-epimerase (EC 5.1.1.7), no gene assigned.
- H+ + meso-2,6-Diaminopimelate => CO2 + L-Lysine in the cytosol. meso-2,6-Diaminoheptanedioate carboxy-lyase (EC 4.1.1.20), no gene assigned.
- NADH + 2-Oxoglutarate + L-Lysine + H+ => H2O + NAD + Saccharopine in the cytosol. N6-(L-1,3-Dicarboxypropyl)-L-lysine:NAD+ oxidoreductase (EC 1.5.1.7), no gene assigned.
- H2O + NADP + meso-2,6-Diaminopimelate <=> NADPH + NH3 + H+ + L-2-Amino-6-oxopimelate in the cytosol. meso-2,6-diaminoheptanedioate:NADP+ oxidoreductase (deaminating) (EC 1.4.1.16), no gene assigned.
- ATP + meso-2,6-Diaminopimelate + UDP-N-acetylmuramoyl-L-alanyl-D-glutamate => ADP + Phosphate + H+ + UDP-N-acetylmuramoyl-L-alanyl-D-gamma-glutamyl-meso-2-6-diaminopimelate in the cytosol. UDP-N-acetylmuramoyl-L-alanyl-D-glutamate:meso-2,6- (EC 6.3.2.13), no gene assigned.
- ATP + Ala-Ala + UDP-N-acetylmuramoyl-L-alanyl-D-gamma-glutamyl-meso-2-6-diaminopimelate => ADP + Phosphate + H+ + UDP-N-acetylmuramoyl-L-alanyl-D-glutamyl-6-carboxy-L-lysyl-D-alanyl- D-alanine in the cytosol. UDP-N-acetylmuramoyl-L-alanyl-D-glutamyl-meso-2,6- (EC 6.3.2.10, 6.3.2.15), no gene assigned.
- 2-Oxoglutarate + LL-2,6-Diaminopimelate => H2O + L-Glutamate + H+ + tetrahydrodipicolinate in the cytosol. LL-2,6-diaminoheptanedioate:2-oxoglutarate aminotransferase (EC 2.6.1.83), no gene assigned.
- NAD + tetrahydrodipicolinate <=> NADH + H+ + Dihydrodipicolinate in the cytosol. 2,3,4,5-Tetrahydrodipicolinate:NAD+ oxidoreductase (EC 1.3.1.26), no gene assigned.
- NADP + tetrahydrodipicolinate <=> NADPH + H+ + Dihydrodipicolinate in the cytosol. 2,3,4,5-Tetrahydrodipicolinate:NADP+ oxidoreductase (EC 1.3.1.26), no gene assigned.